The Consensus Genome-Scale Metabolic Model of Yeast (hongzhonglu/digital_cell_course): Pyrimidine metabolism
Organism: Saccharomyces cerevisiae S288C
52 reactions and 29 genes.

1. carbamoyl-phosphate synthase (glutamine-hydrolysing), EC 2.1.3.2, 6.3.5.5
   2 ATP + bicarbonate + H2O + L-glutamine → 2 ADP + carbamoyl phosphate + 2 H+ + L-glutamate + phosphate  (cytoplasm)
   Genes: URA2 and CPA2 and CPA1
   KEGG R00575; MetaNetX MNXR96485

2. aspartate carbamoyltransferase, EC 2.1.3.2, 6.3.5.5
   carbamoyl phosphate + L-aspartate → H+ + N-carbamoyl-L-aspartate + phosphate  (cytoplasm)
   Genes: URA2
   KEGG R01397; MetaNetX MNXR96080

3. dihydroorotase, EC 3.5.2.3
   (S)-dihydroorotate + H2O ⇌ H+ + N-carbamoyl-L-aspartate  (cytoplasm)
   Genes: URA4
   Evidence: PMID 2897615
   KEGG R01993; MetaNetX MNXR97428

4. dCMP deaminase, EC 3.5.4.12
   dCMP + H+ + H2O ⇌ ammonium + dUMP  (cytoplasm)
   Genes: DCD1
   KEGG R01663; MetaNetX MNXR97185

5. thymidylate synthase, EC 2.1.1.45
   5,10-methylenetetrahydrofolate + dUMP → dihydrofolic acid + dTMP  (cytoplasm)
   Genes: CDC21
   KEGG R02101; MetaNetX MNXR104889

6. dTMP kinase, EC 2.7.4.9
   ATP + dTMP → ADP + dTDP  (cytoplasm)
   Genes: CDC8
   KEGG R02094; MetaNetX MNXR97804

7. nucleoside diphosphate kinase, EC 2.7.4.6
   ATP + dTDP → ADP + dTTP  (cytoplasm)
   Genes: YNK1
   KEGG R02093; MetaNetX MNXR101937

8. uridylate kinase (dUMP), EC 2.7.4.14
   ATP + dUMP → ADP + dUDP  (cytoplasm)
   Genes: URA6
   KEGG R02098; MetaNetX MNXR105160

9. nucleoside diphosphate kinase, EC 2.7.4.6
   ATP + dUDP ⇌ ADP + dUTP  (cytoplasm)
   Genes: YNK1
   KEGG R02331; MetaNetX MNXR101938

10. dUTP diphosphatase, EC 3.6.1.23
   dUTP + H2O → diphosphate + dUMP + H+  (cytoplasm)
   Genes: HAM1 or DUT1
   KEGG R02100; MetaNetX MNXR97822

11. 5'-nucleotidase (dUMP)
   dUMP + H2O → 2'-deoxyuridine + phosphate  (cytoplasm)
   KEGG R02102; MetaNetX MNXR102028

12. deoxyuridine kinase (ATP:deoxyuridine)
   2'-deoxyuridine + ATP → ADP + dUMP + H+  (cytoplasm)
   KEGG R02099; MetaNetX MNXR97817

13. dihydoorotic acid dehydrogenase, EC 1.3.98.1
   (S)-dihydroorotate + fumarate → orotate + succinate  (cytoplasm)
   Genes: URA1
   Evidence: PMID 1409592
   KEGG R01867; MetaNetX MNXR97425

14. orotate phosphoribosyltransferase, EC 2.4.2.10
   diphosphate + orotidine 5'-(dihydrogen phosphate) ⇌ orotate + PRPP  (cytoplasm)
   Genes: URA5 or URA10
   KEGG R01870; MetaNetX MNXR102231

15. uracil phosphoribosyltransferase, EC 2.4.2.9
   PRPP + uracil → diphosphate + UMP  (cytoplasm)
   Genes: FUR1
   KEGG R00966; MetaNetX MNXR105142

16. UMP kinase, EC 2.7.4.14
   ATP + UMP → ADP + UDP  (cytoplasm)
   Genes: URA6
   KEGG R00158; MetaNetX MNXR105118

17. nucleoside-diphosphate kinase (ATP:UDP), EC 2.7.4.6
   ATP + UDP → ADP + UTP  (cytoplasm)
   Genes: YNK1
   KEGG R00156; MetaNetX MNXR101935

18. CTP synthase (glutamine), EC 6.3.4.2
   ATP + H2O + L-glutamine + UTP → ADP + CTP + 2 H+ + L-glutamate + phosphate  (cytoplasm)
   Genes: URA7 or URA8
   KEGG R00573; MetaNetX MNXR96945

19. ribonucleoside-triphosphate reductase (CTP)
   CTP + H+ + TRX1 → dCTP + H2O + TRX1 disulphide  (cytoplasm)
   Genes: TRX2
   KEGG R02022; MetaNetX MNXR104076
   Note: alternative MetaNetX ID MNXR137378 (PR #220) | model.S(601,742) curated (PR #222)

20. CTP synthase (NH3), EC 6.3.4.2
   ammonium + ATP + UTP → ADP + CTP + 2 H+ + phosphate  (cytoplasm)
   Genes: URA7 or URA8
   KEGG R00571; MetaNetX MNXR96944

21. ribonucleoside-triphosphate reductase (UTP)
   H+ + UTP + TRX1 → dUTP + H2O + TRX1 disulphide  (cytoplasm)
   Genes: TRX2
   KEGG R02023; MetaNetX MNXR104079
   Note: alternative MetaNetX ID MNXR137379 (PR #220) | model.S(601,744) curated (PR #222)

22. orotidine-5'-phosphate decarboxylase, EC 4.1.1.23
   H+ + orotidine 5'-(dihydrogen phosphate) → carbon dioxide + UMP  (cytoplasm)
   Genes: URA3
   KEGG R00965; MetaNetX MNXR102190

23. ribonucleotide reductase, EC 1.17.4.1
   CDP + H+ + TRX1 → dCDP + H2O + TRX1 disulphide  (nucleus)
   Genes: RNR1 or RNR4 or RNR3 or RNR2
   KEGG R02024; MetaNetX MNXR104064
   Note: alternative MetaNetX ID MNXR137339 (PR #220) | model.S(607,748) curated (PR #222)

24. UMP kinase, EC 2.7.4.14
   ATP + UMP → ADP + UDP  (nucleus)
   Genes: URA6
   KEGG R00158; MetaNetX MNXR105118

25. uridylate kinase (dUMP), EC 2.7.4.14
   ATP + dUMP → ADP + dUDP  (nucleus)
   Genes: URA6
   KEGG R02098; MetaNetX MNXR105160

26. CMP nucleosidase
   CMP + H2O → cytosine + ribose-5-phosphate  (cytoplasm)
   MetaNetX MNXR96804

27. cytosine deaminase, EC 3.5.4.1
   cytosine + H+ + H2O → ammonium + uracil  (cytoplasm)
   Genes: FCY1
   KEGG R00974; MetaNetX MNXR96927

28. yUMP synthetase, EC 5.4.99.-, 5.4.99.25, 5.4.99.44, 5.4.99.45
   ribose-5-phosphate + uracil ⇌ H2O + pseudouridine 5'-phosphate  (cytoplasm)
   Genes: DEG1 or PUS2 or PUS4 or PUS1

29. pyrimidine-nucleoside phosphorylase (uracil)
   phosphate + uridine ⇌ alpha-D-ribose 1-phosphate(2-) + uracil  (cytoplasm)
   KEGG R01876; MetaNetX MNXR103377

30. cytidylate kinase (CMP)
   ATP + CMP → ADP + CDP  (cytoplasm)
   Genes: URA6
   KEGG R00512; MetaNetX MNXR97047

31. nucleoside diphosphate kinase, EC 2.7.4.6
   ATP + CDP → ADP + CTP  (cytoplasm)
   Genes: YNK1
   KEGG R00570; MetaNetX MNXR101936

32. ribonucleotide reductase, EC 1.17.4.1
   CDP + H+ + TRX1 → dCDP + H2O + TRX1 disulphide  (cytoplasm)
   Genes: RNR1 or RNR4 or RNR3 or RNR2
   KEGG R02024; MetaNetX MNXR104064
   Note: alternative MetaNetX ID MNXR137339 (PR #220) | model.S(601,747) curated (PR #222)

33. nucleoside diphosphate kinase, EC 2.7.4.6
   ATP + dCDP → ADP + dCTP  (cytoplasm)
   Genes: YNK1
   KEGG R02326; MetaNetX MNXR101939

34. cytidylate kinase (dCMP)
   ATP + dCMP ⇌ ADP + dCDP  (cytoplasm)
   Genes: URA6
   KEGG R01665; MetaNetX MNXR97053

35. alkaline phosphatase, EC 3.1.3.-
   H2O + uridine 2'-phosphate → phosphate + uridine  (cytoplasm)
   MetaNetX MNXR118730
   Note: added after the Biolog update (PR #149); rhea:37355;uridine 2'-phosphate_P Source

36. uridine hydrolase, EC 3.2.2.3
   H2O + uridine → D-ribose + uracil  (cytoplasm)
   Genes: URH1
   Evidence: PMID 23670538
   KEGG R01080; MetaNetX MNXR105161

37. Uridine 3'-monophosphate phosphohydrolase, EC 3.1.3.6
   H2O + 3'-UMP → phosphate + uridine  (cytoplasm)
   KEGG R01877; MetaNetX MNXR94932
   Note: added after the Biolog update (PR #149); rhea:27890;3'-UMP_P Source

38. alkaline phosphatase, EC 3.1.3.-
   H2O + cytidine 2'-phosphate → cytidine + phosphate  (cytoplasm)
   MetaNetX MNXR118731
   Note: added after the Biolog update (PR #149); rhea:37351;cytidine 2'-phosphate_P Source

39. cytidine nucleosidase, EC 3.2.2.3
   cytidine + H2O → cytosine + D-ribose  (cytoplasm)
   Genes: URH1
   MetaNetX MNXR177657
   Note: New rxns from databases curation (PR #304)

40. deoxynucleotide 3'-phosphatase, EC 3.1.3.34
   H2O + thymidine 3'-monophosphate → phosphate + thymidine  (cytoplasm)
   MetaNetX MNXR118741
   Note: added after the Biolog update (PR #149); rhea:37247;thymidine 3'-monophosphate_P Source

41. thymidine kinase (ATP:thymidine)
   ATP + thymidine → ADP + dTMP + H+  (cytoplasm)
   KEGG R01567; MetaNetX MNXR104885

42. nucleotide-specific phosphatase (thymidine 5'-monophosphate)
   H2O + thymidine 5'-monophosphate → phosphate + thymidine  (cytoplasm)
   Note: added after the Biolog update (PR #149); thymidine 5'-monophosphate_P Source

43. 5-methylcytosine deaminase, EC 3.5.4.1
   H+ + H2O + 5-methylcytosine → ammonium + thymine  (cytoplasm)
   Genes: FCY1
   Rhea 30759; KEGG R01411; MetaNetX MNXR101425
   Note: New rxns from databases curation (PR #304)

44. nucleoside diphosphate kinase, EC 2.7.4.6
   ATP + CDP → ADP + CTP  (mitochondrion)
   Genes: YNK1
   KEGG R00139; MetaNetX MNXR106405
   Note: New rxns from databases curation (PR #304)

45. nucleoside diphosphate kinase, EC 2.7.4.6
   ATP + dADP → ADP + dATP  (mitochondrion)
   Genes: YNK1
   KEGG R00139; MetaNetX MNXR106405
   Note: New rxns from databases curation (PR #304)

46. nucleoside diphosphate kinase, EC 2.7.4.6
   ATP + dCDP → ADP + dCTP  (mitochondrion)
   Genes: YNK1
   KEGG R00139; MetaNetX MNXR106405
   Note: New rxns from databases curation (PR #304)

47. nucleoside diphosphate kinase, EC 2.7.4.6
   ATP + dGDP → ADP + dGTP  (mitochondrion)
   Genes: YNK1
   KEGG R00139; MetaNetX MNXR106405
   Note: New rxns from databases curation (PR #304)

48. nucleoside diphosphate kinase, EC 2.7.4.6
   ATP + dTDP → ADP + dTTP  (mitochondrion)
   Genes: YNK1
   KEGG R00139; MetaNetX MNXR106405
   Note: New rxns from databases curation (PR #304)

49. nucleoside diphosphate kinase, EC 2.7.4.6
   ATP + GDP → ADP + GTP  (mitochondrion)
   Genes: YNK1
   KEGG R00139; MetaNetX MNXR106405
   Note: New rxns from databases curation (PR #304)

50. nucleoside diphosphate kinase, EC 2.7.4.6
   ATP + IDP → ADP + ITP  (mitochondrion)
   Genes: YNK1
   KEGG R00139; MetaNetX MNXR106405
   Note: New rxns from databases curation (PR #304)

51. nucleoside diphosphate kinase, EC 2.7.4.6
   ATP + dIDP ⇌ ADP + dITP  (mitochondrion)
   Genes: YNK1
   KEGG R00139; MetaNetX MNXR106405
   Note: New rxns from databases curation (PR #304)

52. nucleoside diphosphate kinase, EC 2.7.4.6
   ATP + dUDP ⇌ ADP + dUTP  (mitochondrion)
   Genes: YNK1
   KEGG R00139; MetaNetX MNXR106405
   Note: New rxns from databases curation (PR #304)